Tyrosine metabolism in Bifidobacterium breve MCC 1605
Subsystem of AGORA2 Bifidobacterium breve MCC 1605, a genome-scale metabolic model of Bifidobacterium breve MCC 1605, version 2.01. It holds 3 reactions and 9 genes.

1. Arogenate dehydrogenase (NAD+), EC 1.3.1.43
   L-Arogenate + NAD+ <-> CO2 + NADH + L-tyrosine  (cytosol)
   Genes: BBM1605_RS07665

2. Arogenate dehydrogenase (NADP+), EC 1.3.1.78
   L-Arogenate + NADP+ <-> CO2 + NADPH + L-tyrosine  (cytosol)
   Genes: BBM1605_RS07665

3. Tyrosine Transaminase, EC 2.6.1.1, 2.6.1.5, 2.6.1.57, 2.6.1.9
   2-Oxoglutarate + L-tyrosine <-> 3-(4-hydroxyphenyl)pyruvate + L-glutamate  (cytosol)
   Genes: (BBM1605_RS03360 or BBM1605_RS00180 or BBM1605_RS08395 or BBM1605_RS06105 or BBM1605_RS07075 or BBM1605_RS06320 or BBM1605_RS00235) or BBM1605_RS00180 or (unknown gene and BBM1605_RS08025)